Pathway: Selenocompound metabolism - Escherichia coli 55989 (EAEC)
KEGG pathway eck00450
Organism: Escherichia coli 55989 (EAEC) (Prokaryotes > Bacteria > Enterobacteria > Escherichia)
Genes are placed on KEGG's reference pathway by orthology. The organism may not use every step.
Class: Metabolism > Metabolism of other amino acids

Reactions:
- L-Selenocysteine => L-Alanine + Hydrogen selenide. L-Selenocysteine + Reduced acceptor <=> Hydrogen selenide + L-Alanine + Acceptor (R03599, EC 4.4.1.16). Catalysed by cysteine desulfurase / selenocysteine lyase: sufS (EC55989_1847).
- Hydrogen selenide => Selenophosphoric acid. ATP + Hydrogen selenide + H2O <=> AMP + Selenophosphoric acid + Orthophosphate (R03595, EC 2.7.9.3). Catalysed by selenide, water dikinase: selD (EC55989_1931).
- L-Seryl-tRNA(Sec) + Selenophosphoric acid => L-Selenocysteinyl-tRNA(Sec). L-Seryl-tRNA(Sec) + Selenophosphoric acid <=> L-Selenocysteinyl-tRNA(Sec) + Orthophosphate (R08219, EC 2.9.1.1). Catalysed by L-seryl-tRNA(Ser) seleniumtransferase: selA (EC55989_4049).
- Selenate => Adenylyl selenate. ATP + Selenate <=> Diphosphate + Adenylyl selenate (R04929, EC 2.7.7.4). Catalysed by sulfate adenylyltransferase subunit 1: cysN (EC55989_3024); sulfate adenylyltransferase subunit 2: cysD (EC55989_3025).
- L-Selenocysteine => L-Selenocystathionine. O-Phosphorylhomoserine + L-Selenocysteine <=> L-Selenocystathionine + Orthophosphate (R04944, EC 2.5.1.48). Catalysed by cystathionine gamma-synthase: metB (EC55989_4421).
- L-Selenocystathionine => Selenohomocysteine. L-Selenocystathionine + H2O <=> Selenohomocysteine + Ammonia + Pyruvate (R04941, EC 4.4.1.13). Catalysed by cysteine-S-conjugate beta-lyase: metC (EC55989_3425); cysteine-S-conjugate beta-lyase: malY (EC55989_1789).
- Selenohomocysteine => L-Selenomethionine. Selenohomocysteine + 5-Methyltetrahydropteroyltri-L-glutamate <=> L-Selenomethionine + Tetrahydropteroyltri-L-glutamate (R09365, EC 2.1.1.13, 2.1.1.14). Catalysed by 5-methyltetrahydrofolate--homocysteine methyltransferase: metH (EC55989_4504); 5-methyltetrahydropteroyltriglutamate--homocysteine methyltransferase: metE (EC55989_4306).
- L-Selenomethionine => Selenomethionyl-tRNA(Met). ATP + L-Selenomethionine + tRNA(Met) <=> AMP + Diphosphate + Selenomethionyl-tRNA(Met) (R04773, EC 6.1.1.10). Catalysed by methionyl-tRNA synthetase: metG (EC55989_2369).
- L-Selenocysteine => L-Selenocystathionine. O-Succinyl-L-homoserine + L-Selenocysteine <=> L-Selenocystathionine + Succinate (R04946, EC 2.5.1.48). Catalysed by cystathionine gamma-synthase: metB.
- Selenate => Selenite. Selenite + H2O + Ferricytochrome c <=> Selenate + Ferrocytochrome c (R07229, EC 1.97.1.9). Catalysed by Tat-targeted selenate reductase subunit YnfE: ynfE (EC55989_1752); Tat-targeted selenate reductase subunit YnfF: ynfF (EC55989_1753); putative selenate reductase: ygfK (EC55989_3165); putative selenate reductase molybdopterin-binding subunit: xdhD (EC55989_3168); putative selenate reductase FAD-binding subunit: ygfM (EC55989_3167).
- Selenite => Hydrogen selenide. Hydrogen selenide + 3 NADP+ + 3 H2O <=> Selenite + 3 NADPH + 5 H+ (R03596, EC 1.8.1.9). Catalysed by thioredoxin reductase (NADPH): trxB (EC55989_0933).
- Methylselenic acid => Methaneselenol. 2 NADPH + 2 H+ + Methylselenic acid <=> 2 NADP+ + 2 H2O + Methaneselenol (R09372, EC 1.8.1.9). Catalysed by thioredoxin reductase (NADPH): trxB.
